Transport, Inner Membrane in an organism or community that the file does not name (part 2 of 2)
Subsystem of SRR9206170.asm1 (Gibbons-Lab/2021_microbiome_course_data), a genome-scale metabolic model of an organism or community that the file does not name. It holds 191 reactions and 65 genes.
The model file names no subsystems; reactions are grouped by the subsystem or pathway that their identifiers have in BiGG, VMH, KEGG or MetaCyc, so a group may be only a fragment of its pathway.

reaction | equation | compartment | EC | gene rule | PMID
Phosphatidate transport via ABC system (n-C16:1, periplasm) | ATP [cytosol] + H2O [cytosol] + 1,2-dihexadec-9-enoyl-sn-glycerol 3-phosphate [cytosol] -> ADP [cytosol] + H+ [cytosol] + 1,2-dihexadec-9-enoyl-sn-glycerol 3-phosphate [periplasm] + Phosphate [cytosol] | several | - | k141_55_8 | -
Phosphatidate transport via ABC system (n-C18:0, periplasm) | ATP [cytosol] + H2O [cytosol] + 1,2-dioctadecanoyl-sn-glycerol 3-phosphate [cytosol] -> ADP [cytosol] + H+ [cytosol] + 1,2-dioctadecanoyl-sn-glycerol 3-phosphate [periplasm] + Phosphate [cytosol] | several | - | k141_55_8 | -
Phosphatidate transport via ABC system (n-C18:1, periplasm) | ATP [cytosol] + H2O [cytosol] + 1,2-dioctadec-11-enoyl-sn-glycerol 3-phosphate [cytosol] -> ADP [cytosol] + H+ [cytosol] + 1,2-dioctadec-11-enoyl-sn-glycerol 3-phosphate [periplasm] + Phosphate [cytosol] | several | - | k141_55_8 | -
Phosphatidylethanolamine transport via ABC system (n-C12:0, periplasm) | ATP [cytosol] + H2O [cytosol] + Phosphatidylethanolamine (didodecanoyl, n-C12:0) [cytosol] -> ADP [cytosol] + H+ [cytosol] + Phosphatidylethanolamine (didodecanoyl, n-C12:0) [periplasm] + Phosphate [cytosol] | several | - | k141_55_8 | -
Phosphatidylethanolamine transport via ABC system (n-C14:0, periplasm) | ATP [cytosol] + H2O [cytosol] + Phosphatidylethanolamine (ditetradecanoyl, n-C14:0) [cytosol] -> ADP [cytosol] + H+ [cytosol] + Phosphatidylethanolamine (ditetradecanoyl, n-C14:0) [periplasm] + Phosphate [cytosol] | several | - | k141_55_8 | -
Phosphatidylethanolamine transport via ABC system (n-C14:1, periplasm) | ATP [cytosol] + H2O [cytosol] + Phosphatidylethanolamine (ditetradec-7-enoyl, n-C14:1) [cytosol] -> ADP [cytosol] + H+ [cytosol] + Phosphatidylethanolamine (ditetradec-7-enoyl, n-C14:1) [periplasm] + Phosphate [cytosol] | several | - | k141_55_8 | -
Phosphatidylethanolamine transport via ABC system (n-C16:0, periplasm) | ATP [cytosol] + H2O [cytosol] + Phosphatidylethanolamine (dihexadecanoyl, n-C16:0) [cytosol] -> ADP [cytosol] + H+ [cytosol] + Phosphatidylethanolamine (dihexadecanoyl, n-C16:0) [periplasm] + Phosphate [cytosol] | several | - | k141_55_8 | -
Phosphatidylethanolamine transport via ABC system (n-C16:1, periplasm) | ATP [cytosol] + H2O [cytosol] + Phosphatidylethanolamine (dihexadec-9enoyl, n-C16:1) [cytosol] -> ADP [cytosol] + H+ [cytosol] + Phosphatidylethanolamine (dihexadec-9enoyl, n-C16:1) [periplasm] + Phosphate [cytosol] | several | - | k141_55_8 | -
Phosphatidylethanolamine transport via ABC system (n-C18:0, periplasm) | ATP [cytosol] + H2O [cytosol] + Phosphatidylethanolamine (dioctadecanoyl, n-C18:0) [cytosol] -> ADP [cytosol] + H+ [cytosol] + Phosphatidylethanolamine (dioctadecanoyl, n-C18:0) [periplasm] + Phosphate [cytosol] | several | - | k141_55_8 | -
Phosphatidylethanolamine transport via ABC system (n-C18:1, periplasm) | ATP [cytosol] + H2O [cytosol] + Phosphatidylethanolamine (dioctadec-11-enoyl, n-C18:1) [cytosol] -> ADP [cytosol] + H+ [cytosol] + Phosphatidylethanolamine (dioctadec-11-enoyl, n-C18:1) [periplasm] + Phosphate [cytosol] | several | - | k141_55_8 | -
Phosphoenolpyruvate phosphate antiporter periplasm | Phosphoenolpyruvate [periplasm] + Phosphate [cytosol] -> Phosphoenolpyruvate [cytosol] + Phosphate [periplasm] | several | - | k141_312_38 | -
N-Acetyl-D-glucosamine transport via PEP:Pyr PTS  (periplasm) | N-Acetyl-D-glucosamine [periplasm] + Phosphoenolpyruvate [cytosol] -> N-Acetyl-D-glucosamine 6-phosphate [cytosol] + Pyruvate [cytosol] | several | - | k141_2_19 or (k141_2_19 and k141_2_20) | -
Cellobiose transport via PEPPyr PTS | Cellobiose [extracellular space] + Phosphoenolpyruvate [cytosol] -> 6-Phospho-beta-D-glucosyl-(1,4)-D-glucose [cytosol] + Pyruvate [cytosol] | several | - | k141_2_20 or (k141_2_19 and k141_2_20) | -
Chitobiose transport via PEP:Pyr PTS (periplasm) | N,N'-diacetylchitobiose [periplasm] + Phosphoenolpyruvate [cytosol] -> Diacetylchitobiose-6-phosphate [cytosol] + Pyruvate [cytosol] | several | - | k141_2_20 or (k141_2_19 and k141_2_20) | -
Fructose transport via PEP:Pyr PTS (f6p generating) (periplasm) | D-Fructose [periplasm] + Phosphoenolpyruvate [cytosol] -> D-Fructose 6-phosphate [cytosol] + Pyruvate [cytosol] | several | - | k141_2_19 or (k141_2_19 and k141_2_20) | -
D-fructose transport via PEP:Pyr PTS (periplasm) | D-Fructose [periplasm] + Phosphoenolpyruvate [cytosol] -> D-Fructose 1-phosphate [cytosol] + Pyruvate [cytosol] | several | - | k141_2_20 or (k141_2_18 and k141_2_19) or (k141_2_18 and k141_2_19 and k141_2_20) | -
D-glucose transport via PEP:Pyr PTS (periplasm) | D-Glucose [periplasm] + Phosphoenolpyruvate [cytosol] -> D-Glucose 6-phosphate [cytosol] + Pyruvate [cytosol] | several | - | k141_2_19 or (k141_2_19 and k141_2_20) | -
Maltose transport via PEP:Pyr PTS (periplasm) | Maltose [periplasm] + Phosphoenolpyruvate [cytosol] -> Maltose 6'-phosphate [cytosol] + Pyruvate [cytosol] | several | - | k141_2_19 or (k141_2_19 and k141_2_20) | -
D-mannose transport via PEP:Pyr PTS (periplasm) | D-Mannose [periplasm] + Phosphoenolpyruvate [cytosol] -> D-Mannose 6-phosphate [cytosol] + Pyruvate [cytosol] | several | - | k141_2_19 or (k141_2_19 and k141_2_20) | -
Mannitol transport via PEP:Pyr PTS (periplasm) | D-Mannitol [periplasm] + Phosphoenolpyruvate [cytosol] -> D-Mannitol 1-phosphate [cytosol] + Pyruvate [cytosol] | several | - | (k141_2_18 and k141_2_19) or (k141_2_19 and k141_2_20) or (k141_2_18 and k141_2_19 and k141_2_20) | -
Sucrose transport via PEP:Pyr  (periplasm) | Phosphoenolpyruvate [cytosol] + Sucrose [periplasm] -> Pyruvate [cytosol] + Sucrose 6-phosphate [cytosol] | several | - | k141_2_19 and k141_2_20 | -
Trehalose transport via PEP:Pyr PTS (periplasm) | Phosphoenolpyruvate [cytosol] + Trehalose [periplasm] -> Pyruvate [cytosol] + Alpha,alpha'-Trehalose 6-phosphate [cytosol] | several | 2.7.1.69 | k141_2_19 or (k141_2_19 and k141_2_20) | -
Phosphatidylglycerol transport via ABC system (n-C12:0, periplasm) | ATP [cytosol] + H2O [cytosol] + Phosphatidylglycerol (didodecanoyl, n-C12:0) [cytosol] -> ADP [cytosol] + H+ [cytosol] + Phosphatidylglycerol (didodecanoyl, n-C12:0) [periplasm] + Phosphate [cytosol] | several | - | k141_55_8 | -
Phosphatidylglycerol transport via ABC system (n-C14:0, periplasm) | ATP [cytosol] + H2O [cytosol] + Phosphatidylglycerol (ditetradecanoyl, n-C14:0) [cytosol] -> ADP [cytosol] + H+ [cytosol] + Phosphatidylglycerol (ditetradecanoyl, n-C14:0) [periplasm] + Phosphate [cytosol] | several | - | k141_55_8 | -
Phosphatidylglycerol transport via ABC system (n-C14:1, periplasm) | ATP [cytosol] + H2O [cytosol] + Phosphatidylglycerol (ditetradec-7-enoyl, n-C14:1) [cytosol] -> ADP [cytosol] + H+ [cytosol] + Phosphatidylglycerol (ditetradec-7-enoyl, n-C14:1) [periplasm] + Phosphate [cytosol] | several | - | k141_55_8 | -
Phosphatidylglycerol transport via ABC system (n-C16:0, periplasm) | ATP [cytosol] + H2O [cytosol] + Phosphatidylglycerol (dihexadecanoyl, n-C16:0) [cytosol] -> ADP [cytosol] + H+ [cytosol] + Phosphatidylglycerol (dihexadecanoyl, n-C16:0) [periplasm] + Phosphate [cytosol] | several | - | k141_55_8 | -
Phosphatidylglycerol transport via ABC system (n-C16:1, periplasm) | ATP [cytosol] + H2O [cytosol] + Phosphatidylglycerol (dihexadec-9-enoyl, n-C16:1) [cytosol] -> ADP [cytosol] + H+ [cytosol] + Phosphatidylglycerol (dihexadec-9-enoyl, n-C16:1) [periplasm] + Phosphate [cytosol] | several | - | k141_55_8 | -
Phosphatidylglycerol transport via ABC system (n-C18:0, periplasm) | ATP [cytosol] + H2O [cytosol] + Phosphatidylglycerol (dioctadecanoyl, n-C18:0) [cytosol] -> ADP [cytosol] + H+ [cytosol] + Phosphatidylglycerol (dioctadecanoyl, n-C18:0) [periplasm] + Phosphate [cytosol] | several | - | k141_55_8 | -
Phosphatidylglycerol transport via ABC system (n-C18:1, periplasm) | ATP [cytosol] + H2O [cytosol] + Phosphatidylglycerol (dioctadec-11-enoyl, n-C18:1) [cytosol] -> ADP [cytosol] + H+ [cytosol] + Phosphatidylglycerol (dioctadec-11-enoyl, n-C18:1) [periplasm] + Phosphate [cytosol] | several | - | k141_55_8 | -
Phosphatidylglycerophosphate transport via ABC system (n-C12:0, periplasm) | ATP [cytosol] + H2O [cytosol] + Phosphatidylglycerophosphate (didodecanoyl, n-C12:0) [cytosol] -> ADP [cytosol] + H+ [cytosol] + Phosphatidylglycerophosphate (didodecanoyl, n-C12:0) [periplasm] + Phosphate [cytosol] | several | - | k141_55_8 | -
Phosphatidylglycerophosphate transport via ABC system (n-C14:0, periplasm) | ATP [cytosol] + H2O [cytosol] + Phosphatidylglycerophosphate (ditetradecanoyl, n-C14:0) [cytosol] -> ADP [cytosol] + H+ [cytosol] + Phosphatidylglycerophosphate (ditetradecanoyl, n-C14:0) [periplasm] + Phosphate [cytosol] | several | - | k141_55_8 | -
Phosphatidylglycerophosphate transport via ABC system (n-C14:1, periplasm) | ATP [cytosol] + H2O [cytosol] + Phosphatidylglycerophosphate (ditetradec-7-enoyl, n-C14:1) [cytosol] -> ADP [cytosol] + H+ [cytosol] + Phosphatidylglycerophosphate (ditetradec-7-enoyl, n-C14:1) [periplasm] + Phosphate [cytosol] | several | - | k141_55_8 | -
Phosphatidylglycerophosphate transport via ABC system (n-C16:0, periplasm) | ATP [cytosol] + H2O [cytosol] + Phosphatidylglycerophosphate (dihexadecanoyl, n-C16:0) [cytosol] -> ADP [cytosol] + H+ [cytosol] + Phosphatidylglycerophosphate (dihexadecanoyl, n-C16:0) [periplasm] + Phosphate [cytosol] | several | - | k141_55_8 | -
Phosphatidylglycerophosphate transport via ABC system (n-C16:1, periplasm) | ATP [cytosol] + H2O [cytosol] + Phosphatidylglycerophosphate (dihexadec-9-enoyl, n-C16:1) [cytosol] -> ADP [cytosol] + H+ [cytosol] + Phosphatidylglycerophosphate (dihexadec-9-enoyl, n-C16:1) [periplasm] + Phosphate [cytosol] | several | - | k141_55_8 | -
Phosphatidylglycerophosphate transport via ABC system (n-C18:0, periplasm) | ATP [cytosol] + H2O [cytosol] + Phosphatidylglycerophosphate (dioctadecanoyl, n-C18:0) [cytosol] -> ADP [cytosol] + H+ [cytosol] + Phosphatidylglycerophosphate (dioctadecanoyl, n-C18:0) [periplasm] + Phosphate [cytosol] | several | - | k141_55_8 | -
Phosphatidylglycerophosphate transport via ABC system (n-C18:1, periplasm) | ATP [cytosol] + H2O [cytosol] + Phosphatidylglycerophosphate (dioctadec-11-enoyl, n-C18:1) [cytosol] -> ADP [cytosol] + H+ [cytosol] + Phosphatidylglycerophosphate (dioctadec-11-enoyl, n-C18:1) [periplasm] + Phosphate [cytosol] | several | - | k141_55_8 | -
Protoheme transport via ABC system  periplasm to cytosol | ATP [cytosol] + H2O [cytosol] + Protoheme [periplasm] -> ADP [cytosol] + H+ [cytosol] + Protoheme [cytosol] + Phosphate [cytosol] | several | - | k141_615_7 | -
Inorganic diphosphatase (one proton translocation) (periplasm) | H2O [cytosol] + Diphosphate [cytosol] -> H+ [periplasm] + 2 Phosphate [cytosol] | several | 3.6.1.1 | k141_7_65 | -
Propanol transport in via proton symport (periplasm) | H+ [periplasm] + 1-Propanol [periplasm] -> H+ [cytosol] + 1-Propanol [cytosol] | several | - | - | -
L-Prolinylglycine (Pro-Gly) transport via ABC system (periplasm) | ATP [cytosol] + H2O [cytosol] + L-Prolinylglycine [periplasm] -> ADP [cytosol] + H+ [cytosol] + Phosphate [cytosol] + L-Prolinylglycine [cytosol] | several | - | k141_140_5 | -
L-proline transport via ABC system (periplasm) | ATP [cytosol] + H2O [cytosol] + L-Proline [periplasm] -> ADP [cytosol] + H+ [cytosol] + Phosphate [cytosol] + L-Proline [cytosol] | several | - | k141_412_17 or k141_423_63 or k141_439_14 or k141_68_44 | -
Putrescine transport via ABC system (periplasm) | ATP [cytosol] + H2O [cytosol] + Putrescine [periplasm] -> ADP [cytosol] + H+ [cytosol] + Phosphate [cytosol] + Putrescine [cytosol] | several | 3.6.3.31 | k141_312_42 or k141_323_37 or k141_373_5 or k141_373_6 | -
P methyltoluene passive diffusion | P-methyltoluene [periplasm] -> P-methyltoluene [cytosol] | several | - | - | -
R 3 Hydroxy acid transport diffusion C70   periplasm | 3 hydroxyheptanoic acid [periplasm] <-> 3 hydroxyheptanoic acid [cytosol] | several | - | - | -
R 3 Hydroxyphenyl acid transport diffusion C50   periplasm | 3 Hydroxy 5 phenylpentanoic acic [periplasm] <-> 3 Hydroxy 5 phenylpentanoic acic [cytosol] | several | - | - | -
R 3 Hydroxyphenyl acid transport diffusion C60   periplasm | 3 Hydroxy 6 phenylhexanoic acid [periplasm] <-> 3 Hydroxy 6 phenylhexanoic acid [cytosol] | several | - | - | -
R 3 Hydroxyphenyl acid transport diffusion C70   periplasm | 3 Hydroxy 7 phenylheptanoic acid [periplasm] <-> 3 Hydroxy 7 phenylheptanoic acid [cytosol] | several | - | - | -
R 3 Hydroxyphenyl acid transport diffusion C80   periplasm | 3 Hydroxy 8 phenyloctanoic acid [periplasm] <-> 3 Hydroxy 8 phenyloctanoic acid [cytosol] | several | - | - | -
D-ribose transport via ABC system (periplasm) | ATP [cytosol] + H2O [cytosol] + D-Ribose [periplasm] -> ADP [cytosol] + H+ [cytosol] + Phosphate [cytosol] + D-Ribose [cytosol] | several | 3.6.3.17 | k141_312_46 or k141_455_42 or k141_477_7 or (k141_477_7 and k141_663_2) | -
L-rhamnose transport via proton symport (periplasm) | H+ [periplasm] + L-Rhamnose [periplasm] -> H+ [cytosol] + L-Rhamnose [cytosol] | several | - | k141_663_21 | -
Salmochelin S4 transport via ABC system periplasm | ATP [cytosol] + H2O [cytosol] + Salmochelin-S4 [cytosol] -> ADP [cytosol] + H+ [cytosol] + Phosphate [cytosol] + Salmochelin-S4 [periplasm] | several | - | k141_55_8 | -
Sulfite transport via ABC system (periplasm) | ATP [cytosol] + H2O [cytosol] + Sulfite [periplasm] -> ADP [cytosol] + H+ [cytosol] + Phosphate [cytosol] + Sulfite [cytosol] | several | - | k141_140_5 or k141_368_17 | -
Spermidine transport via ABC system (periplasm) | ATP [cytosol] + H2O [cytosol] + Spermidine [periplasm] -> ADP [cytosol] + H+ [cytosol] + Phosphate [cytosol] + Spermidine [cytosol] | several | 3.6.3.31 | k141_323_37 or k141_373_6 | -
Succinate transport via diffusion in (periplasm) | Succinate [periplasm] <-> Succinate [cytosol] | several | - | k141_264_3 | -
Thymidine transport in via proton symport (periplasm) | H+ [periplasm] + Thymidine [periplasm] -> H+ [cytosol] + Thymidine [cytosol] | several | - | k141_274_17 | -
L-threonine transport via ABC system (periplasm) | ATP [cytosol] + H2O [cytosol] + L-Threonine [periplasm] -> ADP [cytosol] + H+ [cytosol] + Phosphate [cytosol] + L-Threonine [cytosol] | several | - | k141_423_63 or (k141_373_5 and k141_448_56) or (k141_373_6 and k141_423_63) or (k141_423_63 and k141_448_56) | -
Trinitrotoluene transport via diffusion  periplasm to cytosol  irreversible | 2 4 6 Trinitrotoluene [periplasm] -> 2 4 6 Trinitrotoluene [cytosol] | several | - | - | -
Toluene transport via diffusion | Toluene [periplasm] -> Toluene [cytosol] | several | - | - | -
Tetracycline transport | H+ [periplasm] + Tetracycline [periplasm] -> H+ [cytosol] + Tetracycline [cytosol] | several | - | - | -
Urea transport via facilitate diffusion (periplasm) | Urea [periplasm] <-> Urea [cytosol] | several | - | k141_24_2 or k141_773_2 | -
Uridine transport in via proton symport (periplasm) | H+ [periplasm] + Uridine [periplasm] -> H+ [cytosol] + Uridine [cytosol] | several | - | k141_274_17 | -
L-valine transport via ABC system (periplasm) | ATP [cytosol] + H2O [cytosol] + L-Valine [periplasm] -> ADP [cytosol] + H+ [cytosol] + Phosphate [cytosol] + L-Valine [cytosol] | several | - | k141_423_63 or k141_439_14 or k141_734_1 or (k141_312_46 and k141_423_63) or (k141_373_5 and k141_448_56) or (k141_373_6 and k141_423_63) or (k141_423_63 and k141_448_56) | -
Xanthosine transport via proton symport (periplasm) | H+ [periplasm] + Xanthosine [periplasm] -> H+ [cytosol] + Xanthosine [cytosol] | several | - | k141_274_17 | -
D-xylose transport via ABC system (periplasm) | ATP [cytosol] + H2O [cytosol] + D-Xylose [periplasm] -> ADP [cytosol] + H+ [cytosol] + Phosphate [cytosol] + D-Xylose [cytosol] | several | - | k141_373_5 | -
D-xylose transport in via proton symport (periplasm) | H+ [periplasm] + D-Xylose [periplasm] -> H+ [cytosol] + D-Xylose [cytosol] | several | - | k141_492_46 | -
Zinc transport out via antiport (periplasm) | H+ [periplasm] + Potassium [periplasm] + Zinc [cytosol] -> H+ [cytosol] + Potassium [cytosol] + Zinc [periplasm] | several | - | k141_261_25 or k141_68_27 or (k141_261_25 and k141_449_2) or (k141_449_2 and k141_68_27) | -
Autoinducer-2 ABC transporter | ATP [cytosol] + H2O [cytosol] + (2R,4S)-2-methyl-2,3,3,4-tetrahydroxytetrahydrofuran [periplasm] -> ADP [cytosol] + H+ [cytosol] + (2R,4S)-2-methyl-2,3,3,4-tetrahydroxytetrahydrofuran [cytosol] + Phosphate [cytosol] | several | - | k141_373_5 | -
Quorum signal AI-2 exporter | (2R,4S)-2-methyl-2,3,3,4-tetrahydroxytetrahydrofuran [cytosol] -> (2R,4S)-2-methyl-2,3,3,4-tetrahydroxytetrahydrofuran [periplasm] | several | - | - | -
L-arabinose transport via ABC system (periplasm) | L-Arabinose [periplasm] + ATP [cytosol] + H2O [cytosol] -> ADP [cytosol] + L-Arabinose [cytosol] + H+ [cytosol] + Phosphate [cytosol] | several | 3.6.3.17 | k141_312_46 | -
L-arabinose transport via proton antiport (periplasm) | L-Arabinose [cytosol] + H+ [periplasm] -> L-Arabinose [periplasm] + H+ [cytosol] | several | - | k141_439_6 | -
L-arabinose transport via proton symport (periplasm) | L-Arabinose [periplasm] + H+ [periplasm] -> L-Arabinose [cytosol] + H+ [cytosol] | several | - | k141_155_5 or k141_492_46 | -
D-carnitine transport via ABC system (periplasm) | ATP [cytosol] + D-Carnitine [periplasm] + H2O [cytosol] -> ADP [cytosol] + D-Carnitine [cytosol] + H+ [cytosol] + Phosphate [cytosol] | several | - | k141_68_44 | -
L-carnitine/D-carnitine antiporter (periplasm) | D-Carnitine [cytosol] + L-Carnitine [periplasm] -> D-Carnitine [periplasm] + L-Carnitine [cytosol] | several | - | - | -
Chromate transport via ABC system (periplasm) | ATP [cytosol] + Chromate [periplasm] + H2O [cytosol] -> ADP [cytosol] + Chromate [cytosol] + H+ [cytosol] + Phosphate [cytosol] | several | - | k141_140_5 or k141_368_17 | -
Chromate transport out via proton antiport (cytoplasm to periplasm) | Chromate [cytosol] + H+ [periplasm] -> Chromate [periplasm] + H+ [cytosol] | several | - | k141_530_12 and k141_530_13 | -
L-cysteine export via ABC system (cytoplasm to periplasm) | ATP [cytosol] + L-Cysteine [cytosol] + H2O [cytosol] -> ADP [cytosol] + L-Cysteine [periplasm] + H+ [cytosol] + Phosphate [cytosol] | several | 3.6.3.21 | k141_332_17 or k141_55_8 or (k141_332_15 and k141_332_17) | -
L-cysteine uptake via ABC system (periplasm) | ATP [cytosol] + L-Cysteine [periplasm] + H2O [cytosol] -> ADP [cytosol] + L-Cysteine [cytosol] + H+ [cytosol] + Phosphate [cytosol] | several | 3.6.3.21 | k141_422_13 | -
L-cysteine export via facilitated transport | L-Cysteine [cytosol] -> L-Cysteine [periplasm] | several | - | k141_368_11 | -
D-arabinose transport via ABC system (periplasm) | D Arabinose [periplasm] + ATP [cytosol] + H2O [cytosol] -> ADP [cytosol] + D Arabinose [cytosol] + H+ [cytosol] + Phosphate [cytosol] | several | - | k141_312_46 | -
D-arabinose transport via proton antiport (periplasm) | D Arabinose [cytosol] + H+ [periplasm] -> D Arabinose [periplasm] + H+ [cytosol] | several | - | k141_439_6 | -
D-arabinose transport via proton symport (periplasm) | D Arabinose [periplasm] + H+ [periplasm] -> D Arabinose [cytosol] + H+ [cytosol] | several | - | k141_155_5 or k141_492_46 | -
Iron (II) transport via ABC system (GTP) (periplasm) | Fe2+ [periplasm] + GTP [cytosol] + H2O [cytosol] -> Fe2+ [cytosol] + GDP [cytosol] + H+ [cytosol] + Phosphate [cytosol] | several | - | k141_2_2 | -
Iron(II) transport out via antiport (periplasm) | Fe2+ [cytosol] + H+ [periplasm] + Potassium [periplasm] -> Fe2+ [periplasm] + H+ [cytosol] + Potassium [cytosol] | several | - | k141_261_25 or k141_68_27 or (k141_261_25 and k141_449_2) or (k141_449_2 and k141_68_27) | -
Formate transport via proton symport (uptake only, periplasm) | Formate [periplasm] + H+ [periplasm] -> Formate [cytosol] + H+ [cytosol] | several | - | k141_714_7 | -
Formate transport via diffusion (cytoplasm to periplasm) | Formate [cytosol] -> Formate [periplasm] | several | - | k141_714_7 | -
Glycine betaine transport via ABC system (periplasm) | ATP [cytosol] + Glycine betaine [periplasm] + H2O [cytosol] -> ADP [cytosol] + Glycine betaine [cytosol] + H+ [cytosol] + Phosphate [cytosol] | several | - | k141_323_37 or k141_412_17 or k141_423_63 | -
Glycine betaine transport via proton antiport (periplasm) | Glycine betaine [cytosol] + H+ [periplasm] -> Glycine betaine [periplasm] + H+ [cytosol] | several | - | - | -
Glycine transport in via sodium symport (periplasm) | Glycine [periplasm] + Sodium [periplasm] -> Glycine [cytosol] + Sodium [cytosol] | several | - | k141_492_74 | -
Glycine transport via facillitated diffusion | Glycine [cytosol] <-> Glycine [periplasm] | several | - | k141_773_2 | -
Melibiose transport in via symport (periplasm) | H+ [periplasm] + Melibiose [periplasm] -> H+ [cytosol] + Melibiose [cytosol] | several | - | k141_554_9 | -
Melibiose transport in via antiport (periplasm) | H+ [periplasm] + Melibiose [cytosol] -> H+ [cytosol] + Melibiose [periplasm] | several | - | k141_439_6 | -